One subsystem of 2702.475 (emmamglass/bacterialvaginosis_interactions), a genome-scale metabolic model of Gardnerella vaginalis: 12 reactions and 14 genes.
The model file names no subsystems; reactions are grouped by the subsystem or pathway that their identifiers have in BiGG, VMH, KEGG or MetaCyc, so a group may be only a fragment of its pathway.
The model names genes by KEGG entries, such as gva:HMPREF0424_0680. These are probably homologs, not this organism's own genes.

1. Rxnbwi-19.X, EC 2.7.1.23
   ATP + NAD <-> NADP + ADP + H+  (cytosol)
   Genes: gva:HMPREF0424_0680

2. NAD diphosphatase, EC 3.6.1.22, 3.6.1.9
   H2O + NAD -> AMP + 2 H+ + Nicotinamide ribonucleotide  (cytosol)
   Genes: poc:NCTC13071_01717

3. Atp:Nicotinamide-Nucleotide Adenylyltransferase, Nucleus, EC 2.7.7.1, 2.7.7.18
   Nicotinamide ribonucleotide + ATP <-> NAD + PPi  (cytosol)
   Genes: gva:HMPREF0424_1016 or mul:MUL_3692

4. Nicotinamide-D-ribonucleotide amidohydrolase, EC 3.5.1.42
   H2O + Nicotinamide ribonucleotide <-> NH3 + Nicotinate ribonucleotide  (cytosol)
   Genes: gva:HMPREF0424_1022

5. Nicotinate Phosphoribosyltransferase, EC 2.4.2.11
   Nicotinate ribonucleotide + PPi <-> PRPP + Niacin  (cytosol)
   Genes: gva:HMPREF0424_0330 or aaxa:NCTC10138_01451

6. Nicotinamidase, EC 3.5.1.19, 3.5.1.4
   H2O + Nicotinamide <-> NH3 + Niacin  (cytosol)
   Genes: tep:TepRe1_1603 or tch:CHITON_0757

7. Atp:Nicotinamide-Nucleotide Adenylyltransferase, Nucleus, EC 2.7.7.1, 2.7.7.18
   ATP + Nicotinate ribonucleotide -> Deamido-NAD + PPi  (cytosol)
   Genes: gva:HMPREF0424_1016 or mul:MUL_3692

8. Nad(+) Synthase (Glutamine-Hydrolysing), EC 6.3.5.1
   H2O + ATP + L-Glutamine + Deamido-NAD -> NAD + PPi + AMP + L-Glutamate + 2 H+  (cytosol)
   Genes: gva:HMPREF0424_0887

9. Deamino-NAD+ nucleotidohydrolase, EC 3.6.1.22, 3.6.1.9
   H2O + Deamido-NAD <-> AMP + 2 H+ + Nicotinate ribonucleotide  (cytosol)
   Genes: poc:NCTC13071_01717

10. Nicotinate D-ribonucleotide phosphohydrolase, EC 3.1.3.5
   H2O + Nicotinate ribonucleotide -> Nicotinate D-ribonucleoside + Phosphate  (cytosol)
   Genes: bana:BARAN1_0251

11. Nicotinamide ribonucleotide phosphohydrolase, EC 3.1.3.5
   H2O + Nicotinamide ribonucleotide <-> Phosphate + N-Ribosylnicotinamide  (cytosol)
   Genes: bana:BARAN1_0251

12. N-ribosylnicotinamide ribohydrolase, EC 3.2.2.-, 3.2.2.1
   N-Ribosylnicotinamide + H2O -> Nicotinamide + beta-D-Ribofuranose + H+  (cytosol)
   Genes: gva:HMPREF0424_1044 or gva:HMPREF0424_0577 or gva:HMPREF0424_0319

Genes: gva:HMPREF0424_0330, aaxa:NCTC10138_01451, gva:HMPREF0424_1044, gva:HMPREF0424_0577, gva:HMPREF0424_0319, gva:HMPREF0424_0680, gva:HMPREF0424_1016, mul:MUL_3692, gva:HMPREF0424_1022, tep:TepRe1_1603, tch:CHITON_0757, gva:HMPREF0424_0887, bana:BARAN1_0251, poc:NCTC13071_01717

Subsystem: Nicotinate and nicotinamide metabolism